Aminobenzoate degradation in Fusobacterium varium
Subsystem of 856.21 (emmamglass/Bacterial_Pathogens_GENRE_Database), a genome-scale metabolic model of Fusobacterium varium. It holds 7 reactions and 10 genes.
The model file names no subsystems; reactions are grouped by the subsystem or pathway that their identifiers have in BiGG, VMH, KEGG or MetaCyc, so a group may be only a fragment of its pathway.
The model names genes by KEGG entries, such as vei:Veis_0353. These are probably homologs, not this organism's own genes.

reaction | equation | compartment | EC | gene rule | PMID
rxn03869_c: Acylamide aminohydrolase | Benzamide + H2O => NH3 + Benzoate | cytosol | 3.5.1.4 | vei:Veis_0353 or lagg:B0E33_10030 or ful:C4N20_07140 | -
rxn03870_c: Nitrile aminohydrolase | Cyanobenzene + 2 H2O <=> NH3 + Benzoate | cytosol | 3.5.5.1 | ful:C4N20_08085 or gms:SOIL9_79060 | -
rxn07623_c: 3-hydroxy-5-oxohexanoyl-CoA:acetate CoA-transferase | 3-Hydroxy-5-oxohexanoate + Acetyl-CoA <=> 3-Hydroxy-5-oxohexanoyl-CoA + Acetate | cytosol | 2.8.3.-, 2.8.3.8 | fva:FV113G1_05320 or fva:FV113G1_05330 | -
rxn06609_c: rxn06609 | (S)-4-Hydroxymandelate + A <=> 4-Hydroxybenzoylformate + AH2 | cytosol | 1.1.99.31 | bhm:D558_0941 | -
rxn07479_c: (S)-2-Hydroxy-2-Phenylacetate:Acceptor 2-Oxidoreductase | (S)-Mandelate + FMN <=> FMNH2 + Benzoylformate | cytosol | 1.1.99.31 | bhm:D558_0941 | -
rxn03969_c: vanillin:NAD oxidoreductase | Vanillin + H2O + NAD <=> Vanillate + NADH + 2 H+ | cytosol | 1.2.1.67 | pstg:E8M01_18255 | -
rxn27618_c: 4-Nitrophenylphosphatase | 4-Nitrophenyl phosphate + H2O <=> PNP + Phosphate | cytosol | 3.1.3.1, 3.1.3.2, 3.1.3.41 | fva:FV113G1_15950 | -